Path2Models BMID000000141882: Reactions with no subsystem (part 2 of 5)
Organism: Bacteroides salanitronis (strain DSM 18170 / JCM 13567 / BL78)
600 reactions and 463 genes.

132. NADPH:quinone oxidoreductase, EC 1.6.5.10, 1.6.5.2
   H(+) + a quinone + NADPH <=> a quinol + NADP(+)  (intracellular)
   Genes: MetaCyc_GHA0_1879_MONOMER
   KEGG R07359

133. MNXR64180_i, EC 1.1.5.8
   a quinone + shikimate <=> a quinol + 3-Dehydroshikimate  (intracellular)
   Genes: MetaCyc_GHA0_239_MONOMER

134. MNXR9994_i, EC 1.1.1.201
   H(+) + 3alpha,12alpha-dihydroxy-7-oxo-5beta-cholanate + NADPH <=> 7-epicholate + NADP(+)  (intracellular)

135. reduced-riboflavin:NADP+ oxidoreductase, EC 1.5.1.30, 1.5.1.41
   2 H(+) + riboflavin + NADPH <=> H(+) + reduced riboflavin + NADP(+)  (intracellular)
   Genes: MetaCyc_GHA0_848_MONOMER or MetaCyc_GHA0_1058_MONOMER
   KEGG R05707

136. MNXR2525_i, EC 1.1.1.21
   H(+) + beta-D-galactose + NADPH <=> galactitol + NADP(+)  (intracellular)
   Genes: MetaCyc_GHA0_1056_MONOMER or MetaCyc_GHA0_2056_MONOMER

137. 12beta-hydroxysteroid:NADP+ 12-oxidoreductase, EC 1.1.1.238
   H(+) + 3alpha,7alpha-dihydroxy-12-oxo-5beta-cholanate + NADPH <=> 3alpha,7alpha,12beta-trihydroxy-5beta-cholanate + NADP(+)  (intracellular)
   KEGG R03495

138. CoA:NADP+ oxidoreductase, EC 1.8.1.14
   H(+) + CoA-disulfide + NADPH <=> 2 CoA + NADP(+)  (intracellular)
   Genes: MetaCyc_GHA0_1614_MONOMER
   KEGG R07175

139. MNXR5632_i, EC 1.1.1.-, 1.1.1.42
   H(+) + oxalatosuccinate(3-) + NADPH <=> D-threo-isocitrate(3-) + NADP(+)  (intracellular)
   Genes: MetaCyc_GHA0_205_MONOMER

140. MNXR444_i, EC 4.2.1.3
   H2O + cis-aconitate(3-) <=> D-threo-isocitrate(3-)  (intracellular)
   Genes: MetaCyc_GHA0_206_MONOMER

141. MNXR3069_i, EC 1.1.1.42
   D-threo-isocitrate(3-) + NADP(+) <=> CO(2) + 2-oxoglutarate + NADPH  (intracellular)
   Genes: MetaCyc_GHA0_205_MONOMER

142. L-glutamate:ferredoxin oxidoreductase (deaminating), EC 1.4.7.1
   3 H(+) + NH4(+) + 2 reduced ferredoxin + 2-oxoglutarate <=> 2 oxidized ferredoxin + H2O + L-glutamate  (intracellular)
   Genes: MetaCyc_GHA0_2852_MONOMER
   KEGG R10086

143. 3-(indol-3-yl)pyruvate:ferredoxin oxidoreductase (decarboxylating,CoA-indole-acetylating), EC 1.2.7.8
   CO(2) + reduced ferredoxin + indol-3-ylacetyl-CoA(4-) <=> CoA + oxidized ferredoxin + 3-(indol-3-yl)pyruvate  (intracellular)
   Genes: MetaCyc_GHA0_1011_MONOMER
   KEGG R07161

144. MNXR61480_i, EC 1.2.7.3
   CO(2) + 2 reduced ferredoxin + succinyl-CoA <=> CoA + 2 oxidized ferredoxin + 2-oxoglutarate  (intracellular)
   Genes: MetaCyc_GHA0_227_MONOMER or MetaCyc_GHA0_2633_MONOMER or MetaCyc_GHA0_2634_MONOMER

145. MNXR37935_i, EC 6.3.2.17
   a 5,10-methylene-tetrahydrofolate + ATP + L-glutamate <=> a 5,10-methylene-tetrahydrofolate + ADP + phosphate  (intracellular)
   Genes: MetaCyc_GHA0_1024_MONOMER

146. MNXR37110_i, EC 6.3.2.17
   ATP + an N10-formyl-tetrahydrofolate + L-glutamate <=> ADP + an N10-formyl-tetrahydrofolate + phosphate  (intracellular)
   Genes: MetaCyc_GHA0_1024_MONOMER

147. MNXR22733_i, EC 3.5.4.9
   5,10-methenyl-tetrahydropteroyl-[γ-Glu](n) + H2O <=> an N10-formyl-tetrahydrofolate  (intracellular)
   Genes: MetaCyc_GHA0_1104_MONOMER

148. MNXR22734_i, EC 6.3.4.3
   ADP + an N10-formyl-tetrahydrofolate + phosphate <=> a tetrahydrofolate-glutamate + ATP + formate  (intracellular)
   Genes: MetaCyc_GHA0_785_MONOMER

149. Formyl-L-methionyl peptide amidohydrolase, EC 3.5.1.88
   H2O + formyl-L-methionyl peptide <=> H(+) + formate + methionyl peptide  (intracellular)
   Genes: MetaCyc_GHA0_1798_MONOMER
   KEGG R05635

150. GTP 7,8-8,9-dihydrolase, EC 3.5.4.16
   H2O + GTP <=> H(+) + formate + 7,8-dihydroneopterin 3'-triphosphate(4-)  (intracellular)
   Genes: MetaCyc_GHA0_2625_MONOMER
   KEGG R00424

151. R09094
   H(+) + formate <=> CO(2) + H2  (intracellular)
   Genes: MetaCyc_GHA0_1881_MONOMER
   KEGG R09094

152. MNXR63219_i
   H(+) + a 2(R)-hydroperoxy fatty acid <=> CO(2) + H2O + fatty aldehyde  (intracellular)

153. MNXR37414_i, EC 2.3.1.47
   H(+) + a pimelyl-[acp] + L-alanine zwitterion <=> 8-amino-7-oxononanoic acid zwitterion + CO(2) + holo-[acyl-carrier protein]  (intracellular)
   Genes: MetaCyc_GHA0_671_MONOMER or MetaCyc_GHA0_2980_MONOMER

154. MNXR63775_i, EC 3.1.2.14
   H2O + a stearoyl-[acp] <=> H(+) + stearate + holo-[acyl-carrier protein]  (intracellular)

155. MNXR64071_i, EC 2.3.1.179
   a malonyl-[acp] + a cis,cis-delta19-37-C56:2-[acp] <=> a cis,cis-delta21,39-3-oxo-C58:2-[acp] + CO(2) + holo-[acyl-carrier protein]  (intracellular)
   Genes: MetaCyc_GHA0_2359_MONOMER

156. MNXR64074_i, EC 1.1.1.100
   H(+) + a cis,cis-delta21,39-3-oxo-C58:2-[acp] + NADPH <=> a cis,cis-delta21,39-3-hydroxyC58:2-[acp] + NADP(+)  (intracellular)
   Genes: MetaCyc_GHA0_2049_MONOMER or MetaCyc_GHA0_3133_MONOMER or MetaCyc_GHA0_3244_MONOMER or MetaCyc_GHA0_3452_MONOMER or MetaCyc_GHA0_3630_MONOMER

157. MNXR63883_i, EC 1.1.1.91
   H(+) + NADPH + 4-nitrobenzaldehyde <=> NADP(+) + 4-nitrobenzyl alcohol  (intracellular)
   Genes: MetaCyc_GHA0_2051_MONOMER or MetaCyc_GHA0_2091_MONOMER

158. trans-1,2-dihydrobenzene-1,2-diol:NADP+ oxidoreductase, EC 1.3.1.20
   (1R,2R)-cyclohexa-3,5-diene-1,2-diol + NADP(+) <=> H(+) + catechol + NADPH  (intracellular)
   Genes: MetaCyc_GHA0_1311_MONOMER
   KEGG R00814

159. Alditol:NADP+ 1-oxidoreductase, EC 1.1.1.21
   H(+) + NADPH + an aldose <=> NADP(+) + polyol  (intracellular)
   Genes: MetaCyc_GHA0_1056_MONOMER or MetaCyc_GHA0_2056_MONOMER
   KEGG R02820

160. 2-dehydro-L-idonate:NADP+ 5-oxidoreductase, EC 1.1.1.-, 1.1.1.274
   H(+) + NADPH + 2,5-didehydro-D-gluconate <=> 2-dehydro-L-idonate + NADP(+)  (intracellular)
   KEGG R08878

161. NADPH:acceptor oxidoreductase, EC 1.6.99.1, 1.6.99.6
   H(+) + NADPH + an oxidized electron acceptor <=> AH2 + NADP(+)  (intracellular)
   Genes: MetaCyc_GHA0_328_MONOMER
   KEGG R00282

162. pyruvate:NADP+ 2-oxidoreductase (CoA-acetylating), EC 1.2.1.51
   CO(2) + acetyl-CoA(4-) + NADPH <=> CoA + pyruvate + NADP(+)  (intracellular)
   Genes: MetaCyc_GHA0_269_MONOMER
   KEGG R00210

163. 2-dehydro-D-gluconate:NADP+ 2-oxidoreductase, EC 1.1.1.274
   H(+) + NADPH + 2,5-didehydro-D-gluconate <=> NADP(+) + 2-dehydro-D-gluconate  (intracellular)
   Genes: MetaCyc_GHA0_1059_MONOMER or MetaCyc_GHA0_2050_MONOMER or MetaCyc_GHA0_2058_MONOMER or MetaCyc_GHA0_2086_MONOMER
   KEGG R05823

164. MNXR62742_i, EC 1.1.1.100
   H(+) + NADPH + a 3-oxo-docosapentaenoyl [acp] <=> NADP(+) + 3R-hydroxy-docosapentaenoyl [acp]  (intracellular)
   Genes: MetaCyc_GHA0_2049_MONOMER or MetaCyc_GHA0_3133_MONOMER or MetaCyc_GHA0_3244_MONOMER or MetaCyc_GHA0_3452_MONOMER or MetaCyc_GHA0_3630_MONOMER

165. MNXR24132_i, EC 1.3.1.10
   H(+) + a trans-Δ3-cis-Δ5-dodecenoyl-[acp] + NADPH <=> a cis-Δ5-dodecenoyl-[acp] + NADP(+)  (intracellular)

166. MNXR37315_i, EC 2.3.1.41
   a 3-oxo-cis-Δ7-tetradecenoyl-[acp] + CO(2) + holo-[acyl-carrier protein] <=> a cis-Δ5-dodecenoyl-[acp] + a malonyl-[acp]  (intracellular)
   Genes: MetaCyc_GHA0_2871_MONOMER or MetaCyc_GHA0_3447_MONOMER

167. MNXR62388_i, EC 2.3.1.180
   a 3-oxo-glutaryl-[acp] methyl ester + CoA + CO(2) <=> a malonyl-[acp] + malonyl-CoA methyl ester  (intracellular)

168. MNXR64020_i, EC 2.3.1.41
   a cis-delta11-3-oxo-C30:1-[acp] + CO(2) + holo-[acyl-carrier protein] <=> a cis-delta9-C28:1-[acp] + a malonyl-[acp]  (intracellular)
   Genes: MetaCyc_GHA0_2871_MONOMER or MetaCyc_GHA0_3447_MONOMER

169. MNXR64084_i, EC 2.3.1.41
   a cis-delta15-C34:1-[acp] + a malonyl-[acp] <=> a cis-delta17-3-oxo-C36:1-[acp] + CO(2) + holo-[acyl-carrier protein]  (intracellular)
   Genes: MetaCyc_GHA0_2871_MONOMER or MetaCyc_GHA0_3447_MONOMER

170. MNXR64086_i, EC 1.1.1.100
   H(+) + a cis-delta17-3-oxo-C36:1-[acp] + NADPH <=> a cis-delta17-3-hydroxyC36:1-[acp] + NADP(+)  (intracellular)
   Genes: MetaCyc_GHA0_2049_MONOMER or MetaCyc_GHA0_3133_MONOMER or MetaCyc_GHA0_3244_MONOMER or MetaCyc_GHA0_3452_MONOMER or MetaCyc_GHA0_3630_MONOMER

171. MNXR64040_i, EC 1.1.1.100
   H(+) + a cis,cis-delta7,19-3-oxo-C38:2-[acp] + NADPH <=> a cis,cis-delta7,19-3-hydroxyC38:2-[acp] + NADP(+)  (intracellular)
   Genes: MetaCyc_GHA0_2049_MONOMER or MetaCyc_GHA0_3133_MONOMER or MetaCyc_GHA0_3244_MONOMER or MetaCyc_GHA0_3452_MONOMER or MetaCyc_GHA0_3630_MONOMER

172. MNXR64024_i, EC 1.1.1.100
   H(+) + a cis,cis-delta5,23-3-oxo-C42:2-[acp] + NADPH <=> a cis,cis-delta5,23-3-hydroxyC42:2-[acp] + NADP(+)  (intracellular)
   Genes: MetaCyc_GHA0_2049_MONOMER or MetaCyc_GHA0_3133_MONOMER or MetaCyc_GHA0_3244_MONOMER or MetaCyc_GHA0_3452_MONOMER or MetaCyc_GHA0_3630_MONOMER

173. MNXR23874_i, EC 1.1.1.100
   H(+) + NADPH + a 3-oxo-dodecanoyl-[acp] <=> a (R)-3-hydroxydodecanoyl-[acp] + NADP(+)  (intracellular)
   Genes: MetaCyc_GHA0_2049_MONOMER or MetaCyc_GHA0_3133_MONOMER or MetaCyc_GHA0_3244_MONOMER or MetaCyc_GHA0_3452_MONOMER or MetaCyc_GHA0_3630_MONOMER

174. MNXR23875_i, EC 4.2.1.59
   H2O + a trans dodec-2-enoyl-[acp] <=> a (R)-3-hydroxydodecanoyl-[acp]  (intracellular)

175. MNXR21508_i, EC 1.3.1.10
   H(+) + an enoylglutaryl-[acp] methyl ester + NADPH <=> a glutaryl-[acp] methyl ester + NADP(+)  (intracellular)

176. MNXR37413_i, EC 2.3.1.41
   a 3-oxo-pimelyl-[acp] methyl ester + CO(2) + holo-[acyl-carrier protein] <=> a glutaryl-[acp] methyl ester + a malonyl-[acp]  (intracellular)
   Genes: MetaCyc_GHA0_2871_MONOMER or MetaCyc_GHA0_3447_MONOMER

177. MNXR61508_i, EC 2.3.1.41
   CO(2) + a 3-oxoacyl-[acp] + holo-[acyl-carrier protein] <=> a malonyl-[acp] + acyl-[acyl-carrier protein]  (intracellular)
   Genes: MetaCyc_GHA0_2871_MONOMER or MetaCyc_GHA0_3447_MONOMER

178. MNXR64088_i, EC 2.3.1.179
   a cis,cis-delta5,17-C36:2-[acp] + a malonyl-[acp] <=> a cis,cis-delta7,19-3-oxo-C38:2-[acp] + CO(2) + holo-[acyl-carrier protein]  (intracellular)
   Genes: MetaCyc_GHA0_2359_MONOMER

179. MNXR62757_i, EC 2.3.1.181
   holo-[acyl-carrier protein] + a [glycine-cleavage complex H protein] N6-octanoyl-L-lysine <=> an octanoyl-[acp] + glycine cleavage system lipoyl carrier  (intracellular)
   Genes: MetaCyc_GHA0_768_MONOMER

180. MNXR37882_i, EC 2.3.1.41
   CO(2) + a 3-oxo-decanoyl-[acp] + holo-[acyl-carrier protein] <=> an octanoyl-[acp] + a malonyl-[acp]  (intracellular)
   Genes: MetaCyc_GHA0_2871_MONOMER or MetaCyc_GHA0_3447_MONOMER

181. MNXR23950_i, EC 1.3.1.9
   H(+) + NADH(2-) + a trans oct-2-enoyl-[acp] <=> an octanoyl-[acp] + NAD(+)  (intracellular)
   Genes: MetaCyc_GHA0_1774_MONOMER

182. MNXR63794_i, EC 2.3.1.41
   H(+) + an octanoyl-[acp] + malonyl-CoA <=> CoA + CO(2) + a 3-oxo-decanoyl-[acp]  (intracellular)
   Genes: MetaCyc_GHA0_2871_MONOMER or MetaCyc_GHA0_3447_MONOMER

183. MNXR23871_i, EC 1.1.1.100
   H(+) + NADPH + a 3-oxo-decanoyl-[acp] <=> NADP(+) + an (R)-3-hydroxydecanoyl-[acp]  (intracellular)
   Genes: MetaCyc_GHA0_2049_MONOMER or MetaCyc_GHA0_3133_MONOMER or MetaCyc_GHA0_3244_MONOMER or MetaCyc_GHA0_3452_MONOMER or MetaCyc_GHA0_3630_MONOMER

184. FABAUNSATDEHYDR-RXN
   an (R)-3-hydroxydecanoyl-[acp] <=> a trans-Δ2-decenoyl-[acp] + H2O  (intracellular)

185. MNXR20037_i, EC 5.3.3.14
   a cis-Δ3-decenoyl-[acp] <=> a trans-Δ2-decenoyl-[acp]  (intracellular)

186. MNXR23951_i, EC 1.3.1.9
   H(+) + NADH(2-) + a trans-Δ2-decenoyl-[acp] <=> a decanoyl-[acp] + NAD(+)  (intracellular)
   Genes: MetaCyc_GHA0_1774_MONOMER

187. MNXR37883_i, EC 2.3.1.41
   CO(2) + a 3-oxo-dodecanoyl-[acp] + holo-[acyl-carrier protein] <=> a decanoyl-[acp] + a malonyl-[acp]  (intracellular)
   Genes: MetaCyc_GHA0_2871_MONOMER or MetaCyc_GHA0_3447_MONOMER

188. MNXR63795_i, EC 2.3.1.41
   H(+) + a decanoyl-[acp] + malonyl-CoA <=> CoA + CO(2) + a 3-oxo-dodecanoyl-[acp]  (intracellular)
   Genes: MetaCyc_GHA0_2871_MONOMER or MetaCyc_GHA0_3447_MONOMER

189. MNXR22886_i, EC 4.1.1.72
   H(+) + 3-methyl-2-oxobutanoate <=> CO(2) + isobutyraldehyde  (intracellular)
   Genes: MetaCyc_GHA0_945_MONOMER

190. MNXR55224_i, EC 2.5.1.74
   H(+) + 1,4-dihydroxy-2-naphthoate + all-trans-Octaprenyl diphosphate <=> diphosphate(3-) + CO(2) + 2-demethylmenaquinol-8  (intracellular)
   Genes: MetaCyc_GHA0_1982_MONOMER

191. MNXR710_i, EC 2.1.1.163
   H(+) + S-adenosyl-L-homocysteine + menaquinol-8 <=> S-adenosyl-L-methionine + 2-demethylmenaquinol-8  (intracellular)
   Genes: MetaCyc_GHA0_240_MONOMER

192. MNXR24845_i, EC 2.1.1.33
   S-adenosyl-L-homocysteine + N7-methylguanine46 in tRNA <=> guanine46 in tRNA + S-adenosyl-L-methionine  (intracellular)
   Genes: MetaCyc_GHA0_3495_MONOMER

193. MNXR62389_i, EC 2.1.1.197
   S-adenosyl-L-homocysteine + malonyl-CoA methyl ester <=> S-adenosyl-L-methionine + malonyl-CoA  (intracellular)

194. MNXR63796_i, EC 2.3.1.41
   H(+) + a dodecanoyl-[acp] + malonyl-CoA <=> CoA + CO(2) + a 3-oxo-myristoyl-[acp]  (intracellular)
   Genes: MetaCyc_GHA0_2871_MONOMER or MetaCyc_GHA0_3447_MONOMER

195. MNXR37884_i, EC 2.3.1.41
   CO(2) + a 3-oxo-myristoyl-[acp] + holo-[acyl-carrier protein] <=> a dodecanoyl-[acp] + a malonyl-[acp]  (intracellular)
   Genes: MetaCyc_GHA0_2871_MONOMER or MetaCyc_GHA0_3447_MONOMER

196. MNXR64018_i, EC 2.3.1.41
   a cis-delta19-C38:1-[acp] + a malonyl-[acp] <=> a cis-delta21-3-oxo-C40:1-[acp] + CO(2) + holo-[acyl-carrier protein]  (intracellular)
   Genes: MetaCyc_GHA0_2871_MONOMER or MetaCyc_GHA0_3447_MONOMER

197. MNXR64043_i, EC 1.1.1.100
   H(+) + a cis-delta21-3-oxo-C40:1-[acp] + NADPH <=> a cis-delta21-3-hydroxyC40:1-[acp] + NADP(+)  (intracellular)
   Genes: MetaCyc_GHA0_2049_MONOMER or MetaCyc_GHA0_3133_MONOMER or MetaCyc_GHA0_3244_MONOMER or MetaCyc_GHA0_3452_MONOMER or MetaCyc_GHA0_3630_MONOMER

198. MNXR23932_i, EC 1.1.1.100
   H(+) + a 3-oxo-stearoyl-[acp] + NADPH <=> a (R)-3-hydroxystearoyl-[acp] + NADP(+)  (intracellular)
   Genes: MetaCyc_GHA0_2049_MONOMER or MetaCyc_GHA0_3133_MONOMER or MetaCyc_GHA0_3244_MONOMER or MetaCyc_GHA0_3452_MONOMER or MetaCyc_GHA0_3630_MONOMER

199. MNXR23933_i, EC 4.2.1.59
   a trans-octadec-2-enoyl-[acp] + H2O <=> a (R)-3-hydroxystearoyl-[acp]  (intracellular)

200. MNXR64039_i, EC 1.1.1.100
   H(+) + a cis-delta13-3-oxo-C32:1-[acp] + NADPH <=> a cis-delta13-3-hydroxyC32:1-[acp] + NADP(+)  (intracellular)
   Genes: MetaCyc_GHA0_2049_MONOMER or MetaCyc_GHA0_3133_MONOMER or MetaCyc_GHA0_3244_MONOMER or MetaCyc_GHA0_3452_MONOMER or MetaCyc_GHA0_3630_MONOMER

201. MNXR62733_i, EC 1.1.1.100
   H(+) + NADPH + 3-oxo-eicosatrienoyl-CoA <=> NADP(+) + 3-hydroxy-eicosatrienoyl-CoA  (intracellular)
   Genes: MetaCyc_GHA0_2049_MONOMER or MetaCyc_GHA0_3133_MONOMER or MetaCyc_GHA0_3244_MONOMER or MetaCyc_GHA0_3452_MONOMER or MetaCyc_GHA0_3630_MONOMER

202. MNXR64021_i, EC 1.1.1.100
   H(+) + a cis-delta11-3-oxo-C30:1-[acp] + NADPH <=> a cis-delta11-3-hydroxyC30:1-[acp] + NADP(+)  (intracellular)
   Genes: MetaCyc_GHA0_2049_MONOMER or MetaCyc_GHA0_3133_MONOMER or MetaCyc_GHA0_3244_MONOMER or MetaCyc_GHA0_3452_MONOMER or MetaCyc_GHA0_3630_MONOMER

203. MNXR21512_i, EC 1.3.1.10
   H(+) + an enoylpimelyl-[acp] methyl ester + NADPH <=> a pimelyl-[acp] methyl ester + NADP(+)  (intracellular)

204. MNXR21513_i, EC 3.1.1.85
   H(+) + a pimelyl-[acp] + methanol <=> a pimelyl-[acp] methyl ester + H2O  (intracellular)

205. MNXR24442_i, EC 1.1.1.100
   NADPH + a 3-oxo-behenoyl-[acp] <=> NADP(+) + a (R)-3-hydroxybehenoyl-[acp]  (intracellular)
   Genes: MetaCyc_GHA0_2049_MONOMER or MetaCyc_GHA0_3133_MONOMER or MetaCyc_GHA0_3244_MONOMER or MetaCyc_GHA0_3452_MONOMER or MetaCyc_GHA0_3630_MONOMER

206. MNXR64037_i, EC 1.1.1.100
   H(+) + a cis,cis-delta9,21-3-oxo-C40:2-[acp] + NADPH <=> a cis,cis-delta9,21-3-hydroxyC40:2-[acp] + NADP(+)  (intracellular)
   Genes: MetaCyc_GHA0_2049_MONOMER or MetaCyc_GHA0_3133_MONOMER or MetaCyc_GHA0_3244_MONOMER or MetaCyc_GHA0_3452_MONOMER or MetaCyc_GHA0_3630_MONOMER

207. MNXR23894_i
   H(+) + a cis-vaccen-2-enoyl-[acp] + NADPH <=> a cis-vaccenoyl-[acp] + NADP(+)  (intracellular)

208. MNXR37890_i, EC 3.1.2.14
   H(+) + cis-vaccenate + holo-[acyl-carrier protein] <=> a cis-vaccenoyl-[acp] + H2O  (intracellular)

209. MNXR23892_i, EC 1.1.1.100
   H(+) + a 3-oxo-cis-vaccenoyl-[acp] + NADPH <=> a (R)-3-hydroxy-cis-vaccenoyl-[acp] + NADP(+)  (intracellular)
   Genes: MetaCyc_GHA0_2049_MONOMER or MetaCyc_GHA0_3133_MONOMER or MetaCyc_GHA0_3244_MONOMER or MetaCyc_GHA0_3452_MONOMER or MetaCyc_GHA0_3630_MONOMER

210. MNXR23893_i, EC 4.2.1.59
   a (R)-3-hydroxy-cis-vaccenoyl-[acp] <=> a cis-vaccen-2-enoyl-[acp] + H2O  (intracellular)

211. MNXR64065_i, EC 1.1.1.100
   H(+) + a cis,cis-delta15,27-3-oxo-C46:2-[acp] + NADPH <=> a cis,cis-delta15,27-3-hydroxyC46:2-[acp] + NADP(+)  (intracellular)
   Genes: MetaCyc_GHA0_2049_MONOMER or MetaCyc_GHA0_3133_MONOMER or MetaCyc_GHA0_3244_MONOMER or MetaCyc_GHA0_3452_MONOMER or MetaCyc_GHA0_3630_MONOMER

212. MNXR64017_i, EC 1.1.1.100
   H(+) + a cis,cis-delta15,33-3-oxo-C52:2-[acp] + NADPH <=> a cis,cis-delta15,33-3-hydroxy C52:2-[acp] + NADP(+)  (intracellular)
   Genes: MetaCyc_GHA0_2049_MONOMER or MetaCyc_GHA0_3133_MONOMER or MetaCyc_GHA0_3244_MONOMER or MetaCyc_GHA0_3452_MONOMER or MetaCyc_GHA0_3630_MONOMER

213. MNXR64035_i, EC 1.1.1.100
   H(+) + a cis-delta9-3-oxo-C28:1-[acp] + NADPH <=> a cis-delta9-3-hydroxyC28:1-[acp] + NADP(+)  (intracellular)
   Genes: MetaCyc_GHA0_2049_MONOMER or MetaCyc_GHA0_3133_MONOMER or MetaCyc_GHA0_3244_MONOMER or MetaCyc_GHA0_3452_MONOMER or MetaCyc_GHA0_3630_MONOMER

214. MNXR20967_i, EC 1.3.1.10
   H(+) + a trans-Δ3-cis-Δ7-tetradecenoyl-[acp] + NADPH <=> a cis-Δ7-tetradecenoyl-[acp] + NADP(+)  (intracellular)

215. MNXR37316_i, EC 2.3.1.41
   a 3-oxo-cis-Δ9-hexadecenoyl-[acp] + CO(2) + holo-[acyl-carrier protein] <=> a cis-Δ7-tetradecenoyl-[acp] + a malonyl-[acp]  (intracellular)
   Genes: MetaCyc_GHA0_2871_MONOMER or MetaCyc_GHA0_3447_MONOMER

216. MNXR64030_i, EC 2.3.1.179
   a cis,cis-delta3,15-C34:2-[acp] + a malonyl-[acp] <=> a cis,cis-delta5,17-3-oxo-C36:2-[acp] + CO(2) + holo-[acyl-carrier protein]  (intracellular)
   Genes: MetaCyc_GHA0_2359_MONOMER

217. MNXR64058_i, EC 1.1.1.100
   H(+) + a cis,cis-delta5,17-3-oxo-C36:2-[acp] + NADPH <=> a cis,cis-delta5,17-3-hydroxyC36:2[acp] + NADP(+)  (intracellular)
   Genes: MetaCyc_GHA0_2049_MONOMER or MetaCyc_GHA0_3133_MONOMER or MetaCyc_GHA0_3244_MONOMER or MetaCyc_GHA0_3452_MONOMER or MetaCyc_GHA0_3630_MONOMER

218. MNXR62721_i, EC 1.1.1.-
   H(+) + NADPH + (8Z,11Z,14Z)-3-oxoicosa-8,11,14-trienoyl-CoA <=> NADP(+) + 3-hydroxy-dihomo γ-linolenoyl-CoA  (intracellular)
   Genes: MetaCyc_GHA0_2049_MONOMER or MetaCyc_GHA0_3133_MONOMER or MetaCyc_GHA0_3244_MONOMER or MetaCyc_GHA0_3452_MONOMER or MetaCyc_GHA0_3630_MONOMER

219. MNXR23868_i, EC 1.1.1.100
   H(+) + NADPH + a 3-oxo-octanoyl-[acp] <=> a (R)-3-hydroxyoctanoyl-[acp] + NADP(+)  (intracellular)
   Genes: MetaCyc_GHA0_2049_MONOMER or MetaCyc_GHA0_3133_MONOMER or MetaCyc_GHA0_3244_MONOMER or MetaCyc_GHA0_3452_MONOMER or MetaCyc_GHA0_3630_MONOMER

220. MNXR20007_i, EC 4.2.1.59
   H2O + a trans oct-2-enoyl-[acp] <=> a (R)-3-hydroxyoctanoyl-[acp]  (intracellular)

221. MNXR23888_i, EC 1.1.1.100
   H(+) + a 3-oxo-petroslinoyl-[acp] + NADPH <=> a (R)-3-hydroxypetroselinoyl-[acp] + NADP(+)  (intracellular)
   Genes: MetaCyc_GHA0_2049_MONOMER or MetaCyc_GHA0_3133_MONOMER or MetaCyc_GHA0_3244_MONOMER or MetaCyc_GHA0_3452_MONOMER or MetaCyc_GHA0_3630_MONOMER

222. MNXR64091_i, EC 1.1.1.100
   H(+) + a cis,cis-delta19,31-3-oxo-C50:2-[acp] + NADPH <=> a cis,cis-delta19,31-3-hydroxyC50:2-[acp] + NADP(+)  (intracellular)
   Genes: MetaCyc_GHA0_2049_MONOMER or MetaCyc_GHA0_3133_MONOMER or MetaCyc_GHA0_3244_MONOMER or MetaCyc_GHA0_3452_MONOMER or MetaCyc_GHA0_3630_MONOMER

223. MNXR21510_i, EC 1.1.1.100
   H(+) + a 3-oxo-pimelyl-[acp] methyl ester + NADPH <=> a 3R-hydroxypimelyl-[acp] methyl ester + NADP(+)  (intracellular)
   Genes: MetaCyc_GHA0_2049_MONOMER or MetaCyc_GHA0_3133_MONOMER or MetaCyc_GHA0_3244_MONOMER or MetaCyc_GHA0_3452_MONOMER or MetaCyc_GHA0_3630_MONOMER

224. MNXR21511_i, EC 4.2.1.59
   a 3R-hydroxypimelyl-[acp] methyl ester <=> an enoylpimelyl-[acp] methyl ester + H2O  (intracellular)

225. MNXR64059_i, EC 1.1.1.100
   H(+) + a cis,cis-delta19,37-3-oxo-C56:2-[acp] + NADPH <=> a cis,cis-delta19,37-3-hydroxy-C56:2-[acp] + NADP(+)  (intracellular)
   Genes: MetaCyc_GHA0_2049_MONOMER or MetaCyc_GHA0_3133_MONOMER or MetaCyc_GHA0_3244_MONOMER or MetaCyc_GHA0_3452_MONOMER or MetaCyc_GHA0_3630_MONOMER

226. MNXR20971_i, EC 1.3.1.10
   H(+) + a trans-Δ3-cis-Δ9-hexadecenoyl-[acp] + NADPH <=> NADP(+) + a palmitoleoyl-[acp]  (intracellular)

227. MNXR37888_i, EC 3.1.2.14
   H2O + a palmitoleoyl-[acp] <=> H(+) + holo-[acyl-carrier protein] + palmitoleate  (intracellular)

228. MNXR64070_i, EC 2.3.1.179
   a cis,cis-delta11,23-3-oxo-C42:2-[acp] + CO(2) + holo-[acyl-carrier protein] <=> a cis,cis-delta9,21-C40:2-[acp] + a malonyl-[acp]  (intracellular)
   Genes: MetaCyc_GHA0_2359_MONOMER

229. RXN-12993
   a linolenoyl [acp] + a malonyl-[acp] <=> 3-oxo-eicosatrienoyl [acp]: + holo-[acyl-carrier protein] + CO(2)  (intracellular)

230. MNXR38095_i, EC 2.3.1.129
   UDP-N-acetyl-alpha-D-glucosamine(2-) + an (3R)-3-hydroxymyristoyl-[acp] <=> UDP-3-O-[(3R)-3-hydroxytetradecanoyl]-N-acetyl-alpha-D-glucosamine + holo-[acyl-carrier protein]  (intracellular)
   Genes: MetaCyc_GHA0_1759_MONOMER or MetaCyc_GHA0_3557_MONOMER

231. MNXR64069_i, EC 2.3.1.179
   a cis,cis-delta7,25-C44:2-[acp] + a malonyl-[acp] <=> a cis,cis-delta9,27-3-oxo-C46:2-[acp] + CO(2) + holo-[acyl-carrier protein]  (intracellular)
   Genes: MetaCyc_GHA0_2359_MONOMER

232. MNXR64073_i, EC 1.1.1.100
   H(+) + a cis,cis-delta9,27-3-oxo-C46:2-[acp] + NADPH <=> a cis,cis-delta9,27-3-hydroxyC46:2-[acp] + NADP(+)  (intracellular)
   Genes: MetaCyc_GHA0_2049_MONOMER or MetaCyc_GHA0_3133_MONOMER or MetaCyc_GHA0_3244_MONOMER or MetaCyc_GHA0_3452_MONOMER or MetaCyc_GHA0_3630_MONOMER

233. MNXR64012_i, EC 1.1.1.100
   H(+) + a cis-delta19-3-oxo-C38:1-[acp] + NADPH <=> a cis-delta19-3-hydroxyC38:1-[acp] + NADP(+)  (intracellular)
   Genes: MetaCyc_GHA0_2049_MONOMER or MetaCyc_GHA0_3133_MONOMER or MetaCyc_GHA0_3244_MONOMER or MetaCyc_GHA0_3452_MONOMER or MetaCyc_GHA0_3630_MONOMER

234. MNXR21506_i, EC 1.1.1.100
   H(+) + a 3-oxo-glutaryl-[acp] methyl ester + NADPH <=> a 3R-hydroxyglutaryl-[acp] methyl ester + NADP(+)  (intracellular)
   Genes: MetaCyc_GHA0_2049_MONOMER or MetaCyc_GHA0_3133_MONOMER or MetaCyc_GHA0_3244_MONOMER or MetaCyc_GHA0_3452_MONOMER or MetaCyc_GHA0_3630_MONOMER

235. MNXR21507_i, EC 4.2.1.59
   a 3R-hydroxyglutaryl-[acp] methyl ester <=> an enoylglutaryl-[acp] methyl ester + H2O  (intracellular)

236. MNXR64056_i, EC 1.1.1.100
   H(+) + a cis,cis-delta7,25-3-oxo-C44:2-[acp] + NADPH <=> a cis,cis-delta7,25-3-hydroxyC44:2-[acp] + NADP(+)  (intracellular)
   Genes: MetaCyc_GHA0_2049_MONOMER or MetaCyc_GHA0_3133_MONOMER or MetaCyc_GHA0_3244_MONOMER or MetaCyc_GHA0_3452_MONOMER or MetaCyc_GHA0_3630_MONOMER

237. MNXR64031_i, EC 1.1.1.100
   H(+) + a cis,cis-delta13,25-3-oxo-C44:2-[acp] + NADPH <=> a cis,cis-delta13,25-3-hydroxyC44:2-[acp] + NADP(+)  (intracellular)
   Genes: MetaCyc_GHA0_2049_MONOMER or MetaCyc_GHA0_3133_MONOMER or MetaCyc_GHA0_3244_MONOMER or MetaCyc_GHA0_3452_MONOMER or MetaCyc_GHA0_3630_MONOMER

238. MNXR64085_i, EC 1.1.1.100
   H(+) + a cis,cis-delta11,29-3-oxo-C48:2-[acp] + NADPH <=> a cis,cis-delta11,29-3-hydroxy C48:2-[acp] + NADP(+)  (intracellular)
   Genes: MetaCyc_GHA0_2049_MONOMER or MetaCyc_GHA0_3133_MONOMER or MetaCyc_GHA0_3244_MONOMER or MetaCyc_GHA0_3452_MONOMER or MetaCyc_GHA0_3630_MONOMER

239. MNXR23864_i, EC 1.1.1.100
   H(+) + NADPH + a 3-oxo-hexanoyl-[acp] <=> an (R)-3-hydroxyhexanoyl-[acp] + NADP(+)  (intracellular)
   Genes: MetaCyc_GHA0_2049_MONOMER or MetaCyc_GHA0_3133_MONOMER or MetaCyc_GHA0_3244_MONOMER or MetaCyc_GHA0_3452_MONOMER or MetaCyc_GHA0_3630_MONOMER

240. MNXR23865_i, EC 4.2.1.59
   H2O + a trans hex-2-enoyl-[acp] <=> an (R)-3-hydroxyhexanoyl-[acp]  (intracellular)

241. MNXR20969_i, EC 1.1.1.100
   H(+) + a 3-oxo-cis-Δ9-hexadecenoyl-[acp] + NADPH <=> a 3R-hydroxy cis Δ9-hexadecenoyl-[acp] + NADP(+)  (intracellular)
   Genes: MetaCyc_GHA0_2049_MONOMER or MetaCyc_GHA0_3133_MONOMER or MetaCyc_GHA0_3244_MONOMER or MetaCyc_GHA0_3452_MONOMER or MetaCyc_GHA0_3630_MONOMER

242. MNXR20970_i, EC 4.2.1.59
   a 3R-hydroxy cis Δ9-hexadecenoyl-[acp] <=> a trans-Δ3-cis-Δ9-hexadecenoyl-[acp] + H2O  (intracellular)

243. MNXR64080_i, EC 1.1.1.100
   H(+) + a cis-delta5-3-oxo-C24:1-[acp] + NADPH <=> a cis-delta5-3-hydroxyC24:1-[acp] + NADP(+)  (intracellular)
   Genes: MetaCyc_GHA0_2049_MONOMER or MetaCyc_GHA0_3133_MONOMER or MetaCyc_GHA0_3244_MONOMER or MetaCyc_GHA0_3452_MONOMER or MetaCyc_GHA0_3630_MONOMER

244. MNXR64052_i, EC 1.1.1.100
   H(+) + a cis-delta7-3-oxo-C26:1-[acp] + NADPH <=> a cis-delta7-3-hydroxyC26:1-[acp] + NADP(+)  (intracellular)
   Genes: MetaCyc_GHA0_2049_MONOMER or MetaCyc_GHA0_3133_MONOMER or MetaCyc_GHA0_3244_MONOMER or MetaCyc_GHA0_3452_MONOMER or MetaCyc_GHA0_3630_MONOMER

245. MNXR20965_i, EC 1.1.1.100
   H(+) + a 3-oxo-cis-Δ7-tetradecenoyl-[acp] + NADPH <=> a 3R-hydroxy cis Δ7-tetradecenoyl-[acp] + NADP(+)  (intracellular)
   Genes: MetaCyc_GHA0_2049_MONOMER or MetaCyc_GHA0_3133_MONOMER or MetaCyc_GHA0_3244_MONOMER or MetaCyc_GHA0_3452_MONOMER or MetaCyc_GHA0_3630_MONOMER

246. MNXR20966_i, EC 4.2.1.59
   a 3R-hydroxy cis Δ7-tetradecenoyl-[acp] <=> a trans-Δ3-cis-Δ7-tetradecenoyl-[acp] + H2O  (intracellular)

247. MNXR64079_i, EC 1.1.1.100
   H(+) + a cis,cis-delta17,29-3-oxo-C48:2-[acp] + NADPH <=> a cis,cis-delta17,29-3-hydroxyC48:2-[acp] + NADP(+)  (intracellular)
   Genes: MetaCyc_GHA0_2049_MONOMER or MetaCyc_GHA0_3133_MONOMER or MetaCyc_GHA0_3244_MONOMER or MetaCyc_GHA0_3452_MONOMER or MetaCyc_GHA0_3630_MONOMER